One subsystem of AGORA2 Salmonella enterica subsp enterica serovar Agona str 62 H 72, a genome-scale metabolic model of Salmonella enterica subsp enterica serovar Agona str 62 H 72, version 2.01: 6 reactions and 14 genes.

reaction | equation | compartment | EC | gene rule | PMID
GTP:alpha-D-glucose-1-phosphate guanylyltransferase | D-Glucose 1-phosphate + GTP + H+ -> GDP-glucose + Diphosphate | cytosol | - | WP_000011576.1 or SA62_RS18235 | -
CDP-3,6-dideoxy-D-glucose 2-epimerase | CDP-3,6-dideoxy-D-glucose <-> CDP-3,6-dideoxy-D-mannose | cytosol | - | SA62_RS13090 | -
ADP:glucose-1-phosphate adenylyltransferase | ADP + D-Glucose 1-phosphate + H+ <-> ADP alpha-D-glucoside(2-) + phosphate | cytosol | - | WP_001092269.1 | -
Glucose-1-Phosphate Thymidylyltransferase | dTTP + D-Glucose 1-phosphate + H+ -> dTDP-glucose(2-) + Diphosphate | cytosol | 2.7.7.24 | WP_000676080.1 or SA62_RS19910 or SA62_RS13075 or WP_000857531.1 | -
DTDPglucose 4, 6-Dehydratase | dTDP-glucose(2-) -> dTDP-4-dehydro-6-deoxy-alpha-D-glucose(2-) + H2O | cytosol | 4.2.1.46 | SA62_RS13080 or SA62_RS19900 or WP_000822143.1 or WP_000697849.1 | -
ATP:D-ribose-5-phosphate 1-phosphotransferase | ATP + alpha-D-Ribose 5-phosphate <-> ADP + H+ + D-Ribose 1,5-bisphosphate | cytosol | - | WP_000068097.1 or SA62_RS16495 | -

Subsystem: Nucleotide sugar metabolism